Transport, extracellular in Enterococcus faecium UAA1280
Subsystem of AGORA2 Enterococcus faecium UAA1280, a genome-scale metabolic model of Enterococcus faecium UAA1280, version 2.01. It holds 158 reactions and 194 genes.

- 1,2-Diacyl-sn-glycerol (dioctadecanoyl, n-C18:0) [extracellular space] -> 1,2-Diacyl-sn-glycerol (dioctadecanoyl, n-C18:0) [cytosol]. 1,2 diacylglycerol transport (extracellular to cytoplasm, n-C18:0), no gene assigned.
- 1,5-Diaminopentane [cytosol] -> 1,5-Diaminopentane [extracellular space]. 1,5-Diaminopentane (cadaverine) export, no gene assigned.
- 2-Oxobutanoate [extracellular space] + H+ [extracellular space] <-> 2-Oxobutanoate [cytosol] + H+ [cytosol]. 2-Oxobutanoate transport via proton symport, reversible, no gene assigned.
- Acetaldehyde [extracellular space] <-> Acetaldehyde [cytosol]. Acetaldehyde Reversible Transport, no gene assigned.
- N-acetyl-D-glucosamine [extracellular space] + H+ [extracellular space] -> N-acetyl-D-glucosamine [cytosol] + H+ [cytosol]. N-acetylglucosamine transport via proton symport irreversible, no gene assigned.
- N-acetyl-D-glucosamine [extracellular space] + Phosphoenolpyruvate [cytosol] -> N-acetyl-D-glucosamine 6-phosphate(2-) [cytosol] + Pyruvate [cytosol]. N-Acetyl-D-glucosamine transport via PEP:Pyr PTS (EC 2.7.1.69), encoded by UA3_RS14590 and UA3_RS14590 and unknown gene and UA3_RS11385.
- (R)-Acetoin [extracellular space] <-> (R)-Acetoin [cytosol]. R acetoin diffusion, no gene assigned.
- Acetate [extracellular space] <-> Acetate [cytosol]. acetate transporter, no gene assigned.
- Adenosine [extracellular space] + H+ [extracellular space] <-> Adenosine [cytosol] + H+ [cytosol]. Adenosine Transport Cnt3, no gene assigned.
- L-alanyl-L-aspartate [extracellular space] + ATP [cytosol] + H2O [cytosol] -> ADP [cytosol] + L-alanyl-L-aspartate [cytosol] + H+ [cytosol] + phosphate [cytosol]. L-alanyl-L-aspartate transport via ABC system, encoded by (UA3_RS00615 or UA3_RS13390 or UA3_RS00235) or (UA3_RS00225 or UA3_RS13380 or UA3_RS00625) or (UA3_RS00230 or UA3_RS00610 or UA3_RS13385) or (UA3_RS00215 or UA3_RS00630 or UA3_RS13365).
- L-alanyl-L-glutamine [extracellular space] + ATP [cytosol] + H2O [cytosol] -> ADP [cytosol] + L-alanyl-L-glutamine [cytosol] + H+ [cytosol] + phosphate [cytosol]. L-alanyl-L-glutamine transport via ABC system, encoded by (UA3_RS00615 or UA3_RS13390 or UA3_RS00235) or (UA3_RS13380 or UA3_RS00225 or UA3_RS00625) or (UA3_RS13385 or UA3_RS00230 or UA3_RS00610) or (UA3_RS00215 or UA3_RS00630 or UA3_RS13365).
- L-alanyl-L-glutamate [extracellular space] + ATP [cytosol] + H2O [cytosol] -> ADP [cytosol] + L-alanyl-L-glutamate [cytosol] + H+ [cytosol] + phosphate [cytosol]. L-alanyl-L-glutamate transport via ABC system, encoded by (UA3_RS13390 or UA3_RS00615 or UA3_RS00235) or (UA3_RS00625 or UA3_RS13380 or UA3_RS00225) or (UA3_RS13385 or UA3_RS00610 or UA3_RS00230) or (UA3_RS13365 or UA3_RS00215 or UA3_RS00630).
- L-alanylglycine [extracellular space] + ATP [cytosol] + H2O [cytosol] -> ADP [cytosol] + L-alanylglycine [cytosol] + H+ [cytosol] + phosphate [cytosol]. L-alanylglycine transport via ABC system, encoded by (UA3_RS00235 or UA3_RS00615 or UA3_RS13390) or (UA3_RS00625 or UA3_RS13380 or UA3_RS00225) or (UA3_RS00230 or UA3_RS00610 or UA3_RS13385) or (UA3_RS00630 or UA3_RS00215 or UA3_RS13365).
- L-alanyl-L-histidine [extracellular space] + ATP [cytosol] + H2O [cytosol] -> ADP [cytosol] + L-alanyl-L-histidine [cytosol] + H+ [cytosol] + phosphate [cytosol]. L-alanyl-L-histidine transport via ABC system, encoded by (UA3_RS00235 or UA3_RS00615 or UA3_RS13390) or (UA3_RS00625 or UA3_RS13380 or UA3_RS00225) or (UA3_RS00230 or UA3_RS00610 or UA3_RS13385) or (UA3_RS13365 or UA3_RS00630 or UA3_RS00215).
- L-alanyl-L-leucine [extracellular space] + ATP [cytosol] + H2O [cytosol] -> ADP [cytosol] + L-alanyl-L-leucine [cytosol] + H+ [cytosol] + phosphate [cytosol]. L-alanyl-L-leucine transport via ABC system, encoded by (UA3_RS00235 or UA3_RS00615 or UA3_RS13390) or (UA3_RS13380 or UA3_RS00225 or UA3_RS00625) or (UA3_RS13385 or UA3_RS00610 or UA3_RS00230) or (UA3_RS00630 or UA3_RS00215 or UA3_RS13365).
- L-alanine [extracellular space] <-> L-alanine [cytosol]. Transport of Alanine via Pat4, encoded by 1158553.3.185.peg or 1158553.3.639.peg.
- L-alanyl-L-threonine [extracellular space] + ATP [cytosol] + H2O [cytosol] -> ADP [cytosol] + L-alanyl-L-threonine [cytosol] + H+ [cytosol] + phosphate [cytosol]. L-alanyl-L-threonine transport via ABC system, encoded by (UA3_RS00235 or UA3_RS00615 or UA3_RS13390) or (UA3_RS00625 or UA3_RS00225 or UA3_RS13380) or (UA3_RS13385 or UA3_RS00610 or UA3_RS00230) or (UA3_RS13365 or UA3_RS00630 or UA3_RS00215).
- Arbutin [extracellular space] + Phosphoenolpyruvate [cytosol] -> Arbutin 6-phosphate [cytosol] + Pyruvate [cytosol]. arbutin transport via PEP:Pyr PTS, encoded by unknown gene and (UA3_RS04290 or UA3_RS02945) and (UA3_RS04290 or UA3_RS02945) and (UA3_RS04290 or UA3_RS02945) and UA3_RS11385.
- L-arabinose [extracellular space] + ATP [cytosol] + H2O [cytosol] -> ADP [cytosol] + L-arabinose [cytosol] + H+ [cytosol] + phosphate [cytosol]. L-arabinose transport via ABC system (EC 3.6.3.17), encoded by (UA3_RS11875 and UA3_RS11865 and UA3_RS11870) or UA3_RS13445 or UA3_RS08295 or UA3_RS08290 or UA3_RS08285.
- L-arabinose [extracellular space] + H+ [extracellular space] <-> L-arabinose [cytosol] + H+ [cytosol]. L-arabinose transport via proton symport, encoded by UA3_RS13055.
- L-arginine [extracellular space] + H+ [extracellular space] -> L-arginine [cytosol] + H+ [cytosol]. L arginine transport in via proton symport, no gene assigned.
- L-arginine [extracellular space] + Ornithine [cytosol] <-> L-arginine [cytosol] + Ornithine [extracellular space]. Y+Lat2 Utilized Transport, encoded by 1158553.3.1819.peg or 1158553.3.551.peg or 1158553.3.651.peg.
- Arsenobetaine [extracellular space] + ATP [cytosol] + H2O [cytosol] -> ADP [cytosol] + Arsenobetaine [cytosol] + H+ [cytosol] + phosphate [cytosol]. arsenobetaine transport in via ABC system, encoded by UA3_RS12810 and UA3_RS12815 and UA3_RS12815.
- ATP [cytosol] + Biotin [extracellular space] + H2O [cytosol] -> ADP [cytosol] + Biotin [cytosol] + H+ [cytosol] + phosphate [cytosol]. Biotin transport via ABC system, encoded by 1158553.3.161_16.peg.
- calcium(2+) [extracellular space] + H+ [cytosol] -> calcium(2+) [cytosol] + H+ [extracellular space]. Calcium transport via proton antiport, irreversible, no gene assigned.
- ATP [cytosol] + Cadmium [cytosol] + H2O [cytosol] -> ADP [cytosol] + Cadmium [extracellular space] + H+ [cytosol] + phosphate [cytosol]. cadmium transport out via ABC system (EC 3.6.3.3, 3.6.3.46), encoded by UA3_RS11525 or UA3_RS04625 or UA3_RS08145 or UA3_RS04655 or UA3_RS04650 or UA3_RS09770.
- Cadmium [cytosol] + H+ [extracellular space] + potassium [extracellular space] <-> Cadmium [extracellular space] + H+ [cytosol] + potassium [cytosol]. cadmium transport out via antiport, reversible, encoded by UA3_RS11250.
- potassium [extracellular space] <-> potassium [cytosol]. potassium transport via uniport reversible (facilitated diffusion), no gene assigned.
- H+ [extracellular space] + potassium [cytosol] -> H+ [cytosol] + potassium [extracellular space]. potassium proton antiporter irreversible, encoded by UA3_RS03720 or UA3_RS11230.
- H+ [extracellular space] + potassium [extracellular space] + Zinc [cytosol] <-> H+ [cytosol] + potassium [cytosol] + Zinc [extracellular space]. Zinc transport out via antiport, encoded by UA3_RS11250.
- ATP [cytosol] + H2O [cytosol] + Zinc [extracellular space] -> ADP [cytosol] + H+ [cytosol] + phosphate [cytosol] + Zinc [cytosol]. zinc transport via ABC system (EC 3.6.3.5), encoded by UA3_RS14795 and UA3_RS14790 and UA3_RS14800.
- cellobiose [extracellular space] + Phosphoenolpyruvate [cytosol] -> 6-Phospho-beta-D-glucosyl-(1,4)-D-glucose [cytosol] + Pyruvate [cytosol]. cellobiose transport via PEPPyr PTS, encoded by ((UA3_RS09350 or UA3_RS03855 or UA3_RS04910 or UA3_RS09885 or UA3_RS12945 or UA3_RS03055 or UA3_RS02960 or UA3_RS09100 or UA3_RS11905 or UA3_RS12925 or UA3_RS11005 or UA3_RS01540 or UA3_RS01520) and (UA3_RS11000 or UA3_RS01535 or UA3_RS11915)) or (UA3_RS11925 or UA3_RS10995 or UA3_RS01530 or UA3_RS04065).
- ATP [cytosol] + L-cysteinylglycine [extracellular space] + H2O [cytosol] -> ADP [cytosol] + L-cysteinylglycine [cytosol] + H+ [cytosol] + phosphate [cytosol]. L-cysteinylglycine transport via ABC system, encoded by (UA3_RS00235 or UA3_RS13390 or UA3_RS00615) or (UA3_RS00625 or UA3_RS13380 or UA3_RS00225) or (UA3_RS00610 or UA3_RS00230 or UA3_RS13385) or (UA3_RS00630 or UA3_RS00215 or UA3_RS13365).
- ATP [cytosol] + Choline [extracellular space] + H2O [cytosol] -> ADP [cytosol] + Choline [cytosol] + H+ [cytosol] + phosphate [cytosol]. choline transport via ABC system, encoded by UA3_RS01120 and UA3_RS01110 and UA3_RS01115 and UA3_RS01125.
- Choline [extracellular space] + H+ [extracellular space] <-> Choline [cytosol] + H+ [cytosol]. choline transport via proton symport, reversible, encoded by UA3_RS13225 or UA3_RS14095.
- ATP [cytosol] + Choline sulfate [extracellular space] + H2O [cytosol] -> ADP [cytosol] + Choline sulfate [cytosol] + H+ [cytosol] + phosphate [cytosol]. Choline ABC transport, encoded by UA3_RS01115 and UA3_RS01120 and UA3_RS01110 and UA3_RS01125.
- CO2 [extracellular space] <-> CO2 [cytosol]. CO2 Transporter via Diffusion, no gene assigned.
- Co2+ [cytosol] <-> Co2+ [extracellular space]. cobalt transport in/out via permease (no H+), encoded by UA3_RS10870.
- ATP [cytosol] + L-Carnitine [extracellular space] + H2O [cytosol] -> ADP [cytosol] + L-Carnitine [cytosol] + H+ [cytosol] + phosphate [cytosol]. L-carnitine transport via ABC system, encoded by UA3_RS01125 and UA3_RS01115 and UA3_RS01120 and UA3_RS01110.
- ATP [cytosol] + crotonobetaine [extracellular space] + H2O [cytosol] -> ADP [cytosol] + crotonobetaine [cytosol] + H+ [cytosol] + phosphate [cytosol]. Crotono-betaine ABC transport, encoded by UA3_RS12815 and UA3_RS12810 and UA3_RS12815.
- D-alanine [extracellular space] + H+ [extracellular space] <-> D-alanine [cytosol] + H+ [cytosol]. D-Alanine Transport via Proton Symport, encoded by UA3_RS00900 or (UA3_RS00900 and unknown gene).
- ATP [cytosol] + Gemcitabine [extracellular space] + H2O [cytosol] -> ADP [cytosol] + Gemcitabine [cytosol] + H+ [cytosol] + phosphate [cytosol]. Gemcitabine (2,2-difluorodeoxycytidine) Purine nucleoside ABC transporter, no gene assigned.
- 2,2-Difluorodeoxyuridine [cytosol] -> 2,2-Difluorodeoxyuridine [extracellular space]. 2,2-Difluorodeoxyuridine export, no gene assigned.
- L-dopa [extracellular space] + Dopamine [cytosol] <-> L-dopa [cytosol] + Dopamine [extracellular space]. L-Dopa/Dopamine antiport, encoded by 1158553.3.406.peg.
- L-dopa [extracellular space] + Dopamine [cytosol] + H+ [cytosol] + Sodium [extracellular space] <-> L-dopa [cytosol] + Dopamine [extracellular space] + H+ [extracellular space] + Sodium [cytosol]. L-Dopa/Dopamine antiport via Na+ and proton, encoded by 1158553.3.407.peg.
- ATP [cytosol] + 2-deoxy-D-ribose [extracellular space] + H2O [cytosol] -> ADP [cytosol] + 2-deoxy-D-ribose [cytosol] + H+ [cytosol] + phosphate [cytosol]. Deoxyribose transport via ABC system, encoded by unknown genes and UA3_RS02195 and unknown gene.
- H+ [extracellular space] + D-serine [extracellular space] <-> H+ [cytosol] + D-serine [cytosol]. d_Serine transport via proton symport, encoded by UA3_RS00900.
- H+ [extracellular space] + D-lactate [extracellular space] <-> H+ [cytosol] + D-lactate [cytosol]. D-Lactate Transport via Proton Symport, no gene assigned.
- Ethanol [extracellular space] + H+ [extracellular space] <-> Ethanol [cytosol] + H+ [cytosol]. ethanol reversible transport via proton symport, no gene assigned.
- ATP [cytosol] + Fe2+ [extracellular space] + H2O [cytosol] -> ADP [cytosol] + Fe2+ [cytosol] + H+ [cytosol] + phosphate [cytosol]. iron (II) transport via ABC system, encoded by UA3_RS12795.
- ATP [cytosol] + Fe3+ [extracellular space] + H2O [cytosol] -> ADP [cytosol] + Fe3+ [cytosol] + H+ [cytosol] + phosphate [cytosol]. iron (III) transport via ABC system (EC 3.6.3.30), no gene assigned.
- ATP [cytosol] + Ferrichrome [extracellular space] + H2O [cytosol] -> ADP [cytosol] + Ferrichrome [cytosol] + H+ [cytosol] + phosphate [cytosol]. Ferrichrome transport via ABC module, encoded by UA3_RS00690 and UA3_RS00675 and UA3_RS00685.
- Formate [extracellular space] + H+ [extracellular space] <-> Formate [cytosol] + H+ [cytosol]. formate transport in via proton symport, encoded by UA3_RS00780.
- D-Fructose [extracellular space] + Phosphoenolpyruvate [cytosol] -> D-Fructose 1-phosphate [cytosol] + Pyruvate [cytosol]. D-fructose transport via PEP:Pyr PTS, encoded by (UA3_RS12730 or UA3_RS12715 or UA3_RS12725 or UA3_RS10555 or UA3_RS12745 or UA3_RS12740 or UA3_RS10560 or UA3_RS12720 or UA3_RS12735 or UA3_RS06270 or UA3_RS12710 or UA3_RS14380) and (UA3_RS10560 or UA3_RS12710 or UA3_RS06270 or UA3_RS12720 or UA3_RS12730 or UA3_RS14390 or UA3_RS12745 or UA3_RS12740) and UA3_RS11385 and unknown gene and (UA3_RS12740 or UA3_RS14390 or UA3_RS12745 or UA3_RS14385 or UA3_RS12730 or UA3_RS12710 or UA3_RS06270 or UA3_RS12720 or UA3_RS10560).
- D-Fructose [extracellular space] <-> D-Fructose [cytosol]. Transport of D-Fructose via Uniport, no gene assigned.
- galactitol [extracellular space] + Phosphoenolpyruvate [cytosol] -> Galactitol 1-phosphate [cytosol] + Pyruvate [cytosol]. Galactitol transport via PEP:Pyr PTS, encoded by UA3_RS09135 and UA3_RS09140 and UA3_RS11385 and unknown gene and UA3_RS09130.
- ATP [cytosol] + D-Galactose [extracellular space] + H2O [cytosol] -> ADP [cytosol] + D-Galactose [cytosol] + H+ [cytosol] + phosphate [cytosol]. D-galactose transport via ABC system (EC 3.6.3.17), no gene assigned.
- D-Galactose [extracellular space] <-> D-Galactose [cytosol]. Galactose Transport (Uniport), no gene assigned.
- D-Galactose [extracellular space] + 2 H+ [extracellular space] -> D-Galactose [cytosol] + 2 H+ [cytosol]. D-Galactose Transport via Proton Symport, encoded by UA3_RS13055.
- D-Glucosamine [extracellular space] + Phosphoenolpyruvate [cytosol] -> D-Glucosamine 6-phosphate [cytosol] + Pyruvate [cytosol]. D-glucosamine transport via PEP:Pyr PTS, encoded by unknown gene and UA3_RS11385.
- ATP [cytosol] + gamma-butyrobetaine [extracellular space] + H2O [cytosol] -> ADP [cytosol] + gamma-butyrobetaine [cytosol] + H+ [cytosol] + phosphate [cytosol]. gbbtn[c] ABC transport, encoded by UA3_RS12815 and UA3_RS12810 and UA3_RS12815.
- ATP [cytosol] + D-glucose [extracellular space] + H2O [cytosol] -> ADP [cytosol] + D-glucose [cytosol] + H+ [cytosol] + phosphate [cytosol]. D-glucose transport via ABC system (EC 3.6.3.17), encoded by (UA3_RS11865 and UA3_RS11870 and UA3_RS11875) or UA3_RS13445.
- D-glucose [extracellular space] + Phosphoenolpyruvate [cytosol] -> D-Glucose 6-phosphate [cytosol] + Pyruvate [cytosol]. D-glucose transport via PEP:Pyr PTS, encoded by unknown genes and UA3_RS11385 and unknown genes or ((UA3_RS09320 or UA3_RS02030) and (UA3_RS09320 or UA3_RS02030)).
- ATP [cytosol] + L-glutamine [extracellular space] + H2O [cytosol] -> ADP [cytosol] + L-glutamine [cytosol] + H+ [cytosol] + phosphate [cytosol]. L-glutamine transport via ABC system (EC 3.6.3.21), encoded by UA3_RS07975 and unknown gene and UA3_RS06120.
- 4-Aminobutanoate [cytosol] + L-glutamate [extracellular space] <-> 4-Aminobutanoate [extracellular space] + L-glutamate [cytosol]. 4-aminobutyrate/glutamate antiport, encoded by UA3_RS07105.
- ATP [cytosol] + Glycyl-L-asparagine [extracellular space] + H2O [cytosol] -> ADP [cytosol] + Glycyl-L-asparagine [cytosol] + H+ [cytosol] + phosphate [cytosol]. Glycyl-L-asparagine transport via ABC system, encoded by (UA3_RS00235 or UA3_RS13390 or UA3_RS00615) or (UA3_RS00625 or UA3_RS13380 or UA3_RS00225) or (UA3_RS13385 or UA3_RS00230 or UA3_RS00610) or (UA3_RS00630 or UA3_RS00215 or UA3_RS13365).
- ATP [cytosol] + Glycyl-L-aspartate [extracellular space] + H2O [cytosol] -> ADP [cytosol] + Glycyl-L-aspartate [cytosol] + H+ [cytosol] + phosphate [cytosol]. Glycyl-L-aspartate transport via ABC system, encoded by (UA3_RS13390 or UA3_RS00615 or UA3_RS00235) or (UA3_RS00625 or UA3_RS00225 or UA3_RS13380) or (UA3_RS00610 or UA3_RS00230 or UA3_RS13385) or (UA3_RS00215 or UA3_RS00630 or UA3_RS13365).
- ATP [cytosol] + glycine betaine [extracellular space] + H2O [cytosol] -> ADP [cytosol] + glycine betaine [cytosol] + H+ [cytosol] + phosphate [cytosol]. Glycine betaine transport via ABC system, encoded by (UA3_RS12815 and UA3_RS12810 and UA3_RS12815) or UA3_RS08595 or UA3_RS08600 or UA3_RS12810.
- ATP [cytosol] + Gly-Cys [extracellular space] + H2O [cytosol] -> ADP [cytosol] + Gly-Cys [cytosol] + H+ [cytosol] + phosphate [cytosol]. Gly-Cys ABC transporter, encoded by (UA3_RS13390 or UA3_RS00615 or UA3_RS00235) or (UA3_RS00625 or UA3_RS13380 or UA3_RS00225) or (UA3_RS13385 or UA3_RS00230 or UA3_RS00610) or (UA3_RS13365 or UA3_RS00630 or UA3_RS00215).
- Glycerol [cytosol] <-> Glycerol [extracellular space]. Glycerol Transport via Channel, encoded by UA3_RS00735 or UA3_RS01850.
- ATP [cytosol] + Glycyl-L-glutamine [extracellular space] + H2O [cytosol] -> ADP [cytosol] + Glycyl-L-glutamine [cytosol] + H+ [cytosol] + phosphate [cytosol]. Glycyl-L-glutamine transport via ABC system, encoded by (UA3_RS00615 or UA3_RS13390 or UA3_RS00235) or (UA3_RS00225 or UA3_RS13380 or UA3_RS00625) or (UA3_RS00230 or UA3_RS00610 or UA3_RS13385) or (UA3_RS13365 or UA3_RS00215 or UA3_RS00630).
- ATP [cytosol] + Glycyl-L-glutamate [extracellular space] + H2O [cytosol] -> ADP [cytosol] + Glycyl-L-glutamate [cytosol] + H+ [cytosol] + phosphate [cytosol]. Glycyl-L-glutamate transport via ABC system, encoded by (UA3_RS00235 or UA3_RS00615 or UA3_RS13390) or (UA3_RS13380 or UA3_RS00225 or UA3_RS00625) or (UA3_RS13385 or UA3_RS00610 or UA3_RS00230) or (UA3_RS00630 or UA3_RS00215 or UA3_RS13365).
- Glycylleucine [extracellular space] + H+ [extracellular space] -> Glycylleucine [cytosol] + H+ [cytosol]. Transport of Glycylleucine by the Apical Pept1 Amino Acid Transporters, encoded by (UA3_RS00615 or UA3_RS13390 or UA3_RS00235) or (UA3_RS00625 or UA3_RS00225 or UA3_RS13380) or (UA3_RS13385 or UA3_RS00230 or UA3_RS00610) or (UA3_RS00215 or UA3_RS00630 or UA3_RS13365).
- ATP [cytosol] + Glycyl-L-methionine [extracellular space] + H2O [cytosol] -> ADP [cytosol] + Glycyl-L-methionine [cytosol] + H+ [cytosol] + phosphate [cytosol]. Glycyl-L-methionine transport via ABC system, encoded by (UA3_RS13390 or UA3_RS00615 or UA3_RS00235) or (UA3_RS00225 or UA3_RS13380 or UA3_RS00625) or (UA3_RS00230 or UA3_RS00610 or UA3_RS13385) or (UA3_RS13365 or UA3_RS00215 or UA3_RS00630).
- ATP [cytosol] + Glycylphenylalanine [extracellular space] + H2O [cytosol] -> ADP [cytosol] + Glycylphenylalanine [cytosol] + H+ [cytosol] + phosphate [cytosol]. Glycyl-L-phenylalanine transport via ABC system, encoded by (UA3_RS13390 or UA3_RS00615 or UA3_RS00235) or (UA3_RS00625 or UA3_RS00225 or UA3_RS13380) or (UA3_RS13385 or UA3_RS00230 or UA3_RS00610) or (UA3_RS13365 or UA3_RS00215 or UA3_RS00630).
- ATP [cytosol] + Glycylproline [extracellular space] + H2O [cytosol] -> ADP [cytosol] + Glycylproline [cytosol] + H+ [cytosol] + phosphate [cytosol]. Glycyl-L-proline transport via ABC system, encoded by (UA3_RS00235 or UA3_RS00615 or UA3_RS13390) or (UA3_RS00625 or UA3_RS00225 or UA3_RS13380) or (UA3_RS13385 or UA3_RS00230 or UA3_RS00610) or (UA3_RS13365 or UA3_RS00215 or UA3_RS00630).
- ATP [cytosol] + Glycyl-L-tyrosine [extracellular space] + H2O [cytosol] -> ADP [cytosol] + Glycyl-L-tyrosine [cytosol] + H+ [cytosol] + phosphate [cytosol]. Glycyl-L-tyrosine transport via ABC system, encoded by (UA3_RS00615 or UA3_RS13390 or UA3_RS00235) or (UA3_RS00625 or UA3_RS00225 or UA3_RS13380) or (UA3_RS00230 or UA3_RS00610 or UA3_RS13385) or (UA3_RS00630 or UA3_RS00215 or UA3_RS13365).
- Glycine [extracellular space] + H+ [extracellular space] <-> Glycine [cytosol] + H+ [cytosol]. Glycine Reversible Transport via Proton Symport, encoded by 1158553.3.185_7.peg or 1158553.3.639_7.peg.
- H2O [extracellular space] <-> H2O [cytosol]. H2O Transport via Diffusion, no gene assigned.
- ATP [cytosol] + H2O [cytosol] + Protoheme [extracellular space] -> ADP [cytosol] + H+ [cytosol] + Protoheme [cytosol] + phosphate [cytosol]. Heme transport via ABC system (EC 3.6.3.41), no gene assigned.
- ATP [cytosol] + H2O [cytosol] + Hg2+ [cytosol] -> ADP [cytosol] + H+ [cytosol] + Hg2+ [extracellular space] + phosphate [cytosol]. Mercury (Hg+2) ABC transporter, encoded by UA3_RS04625 or UA3_RS08145 or UA3_RS11525 or UA3_RS09770 or UA3_RS04655 or UA3_RS04650.
- L-histidine [cytosol] <-> L-histidine [extracellular space]. Transport of L-Histidine by Y+ Transporter, encoded by 1158553.3.496_16.peg.
- 4-Amino-5-hydroxymethyl-2-methylpyrimidine [extracellular space] + ATP [cytosol] + H2O [cytosol] -> 4-Amino-5-hydroxymethyl-2-methylpyrimidine [cytosol] + ADP [cytosol] + H+ [cytosol] + phosphate [cytosol]. Hydroxymethylpyrimidine transport via ABC, encoded by 1158553.3.1512.peg.
- Hypoxanthine [extracellular space] <-> Hypoxanthine [cytosol]. Hypoxanthine Transport, encoded by UA3_RS11555 or UA3_RS01810.
- H+ [extracellular space] + L-isoleucine [extracellular space] <-> H+ [cytosol] + L-isoleucine [cytosol]. L-isoleucine reversible transport via proton symport, encoded by UA3_RS00890 or UA3_RS04345.
- L-isoleucine [extracellular space] + Sodium [extracellular space] -> L-isoleucine [cytosol] + Sodium [cytosol]. Transport of L-Isoleucine  via Sodium Symport, encoded by 1158553.3.183_27.peg.
- H+ [extracellular space] + Lactulose [extracellular space] <-> H+ [cytosol] + Lactulose [cytosol]. Lactulose transport via proton symport, no gene assigned.
- ATP [cytosol] + H2O [cytosol] + Lactose [extracellular space] -> ADP [cytosol] + H+ [cytosol] + Lactose [cytosol] + phosphate [cytosol]. lactose transport via ABC system (import), encoded by UA3_RS08415 and UA3_RS02545 and unknown gene.
- H+ [extracellular space] + Lactose [extracellular space] <-> H+ [cytosol] + Lactose [cytosol]. Lactose transport via proton symport, encoded by UA3_RS13045.
- H+ [extracellular space] + L-leucine [extracellular space] <-> H+ [cytosol] + L-leucine [cytosol]. L-leucine reversible transport via proton symport, encoded by UA3_RS00890 or UA3_RS04345.
- L-leucine [extracellular space] + Sodium [extracellular space] -> L-leucine [cytosol] + Sodium [cytosol]. Transport of L-Leucine via Sodium Symport, encoded by 1158553.3.183_27.peg.
- H+ [extracellular space] + L-lysine [extracellular space] <-> H+ [cytosol] + L-lysine [cytosol]. L-lysine reversible transport via proton symport, encoded by 1158553.3.186_28.peg.
- H+ [extracellular space] + L-lactate [extracellular space] <-> H+ [cytosol] + L-lactate [cytosol]. L-Lactate Reversible Transport via Proton Symport, no gene assigned.
- ATP [cytosol] + H2O [cytosol] + Maltohexaose [extracellular space] -> ADP [cytosol] + H+ [cytosol] + Maltohexaose [cytosol] + phosphate [cytosol]. maltohexaose transport via ABC system, encoded by (UA3_RS14550 or UA3_RS07245) or UA3_RS07250 or UA3_RS07240.
- ATP [cytosol] + H2O [cytosol] + maltotriose [extracellular space] -> ADP [cytosol] + H+ [cytosol] + maltotriose [cytosol] + phosphate [cytosol]. Maltotriose transport via ABC system (EC 3.6.3), encoded by UA3_RS07240 and UA3_RS07250 and unknown gene and (UA3_RS07245 or UA3_RS14550).
- ATP [cytosol] + H2O [cytosol] + Maltose [extracellular space] -> ADP [cytosol] + H+ [cytosol] + Maltose [cytosol] + phosphate [cytosol]. maltose transport via ABC system (EC 3.6.3.19), encoded by (UA3_RS11865 and UA3_RS11870 and UA3_RS11875) or UA3_RS13445 or (unknown gene and UA3_RS02545 and UA3_RS08415) or (UA3_RS07240 and UA3_RS07250 and (UA3_RS07245 or UA3_RS14550)).
- Maltose [extracellular space] + Phosphoenolpyruvate [cytosol] -> Maltose 6-phosphate [cytosol] + Pyruvate [cytosol]. maltose transport via PEP:Pyr PTS, encoded by (UA3_RS02030 or UA3_RS09320) and UA3_RS11385 and unknown gene and (UA3_RS09320 or UA3_RS02030).
- ATP [cytosol] + H2O [cytosol] + mannotriose (beta-1,4) [extracellular space] -> ADP [cytosol] + H+ [cytosol] + mannotriose (beta-1,4) [cytosol] + phosphate [cytosol]. mannotriose transport via ABC transporter, no gene assigned.
- ATP [cytosol] + H2O [cytosol] + D-Mannose [extracellular space] -> ADP [cytosol] + H+ [cytosol] + D-Mannose [cytosol] + phosphate [cytosol]. mannose transport via ABC transporter, no gene assigned.
- D-Mannose [extracellular space] + Phosphoenolpyruvate [cytosol] -> D-Mannose 6-phosphate [cytosol] + Pyruvate [cytosol]. D-mannose transport via PEP:Pyr PTS, encoded by (UA3_RS07610 or UA3_RS10800 or UA3_RS13505) or ((UA3_RS13500 or UA3_RS10795 or UA3_RS07615) and UA3_RS11385 and (UA3_RS14310 or UA3_RS10785 or UA3_RS10790 or UA3_RS13495 or UA3_RS15880 or UA3_RS07620) and unknown gene and (UA3_RS13490 or UA3_RS10790 or UA3_RS07625)).
- ATP [cytosol] + H2O [cytosol] + L-methionyl-L-alanine [extracellular space] -> ADP [cytosol] + H+ [cytosol] + L-methionyl-L-alanine [cytosol] + phosphate [cytosol]. L-methionyl-L-alanine transport via ABC system, encoded by (UA3_RS00615 or UA3_RS13390 or UA3_RS00235) or (UA3_RS00225 or UA3_RS13380 or UA3_RS00625) or (UA3_RS13385 or UA3_RS00610 or UA3_RS00230) or (UA3_RS13365 or UA3_RS00630 or UA3_RS00215).
- ATP [cytosol] + H2O [cytosol] + D-Methionine [extracellular space] -> ADP [cytosol] + H+ [cytosol] + D-Methionine [cytosol] + phosphate [cytosol]. D-methionine transport via ABC system, encoded by unknown gene and (UA3_RS02785 or UA3_RS03110) and (UA3_RS03115 or UA3_RS02790).
- ATP [cytosol] + H2O [cytosol] + L-Methionine Sulfoxide [extracellular space] -> ADP [cytosol] + H+ [cytosol] + L-Methionine Sulfoxide [cytosol] + phosphate [cytosol]. L-methionine S-oxide transport via ABC system, encoded by unknown gene and (UA3_RS02790 or UA3_RS03115) and (UA3_RS02785 or UA3_RS03110).
- ATP [cytosol] + H2O [cytosol] + L-methionine-R-sulfoxide [extracellular space] -> ADP [cytosol] + H+ [cytosol] + L-methionine-R-sulfoxide [cytosol] + phosphate [cytosol]. L-methionine R-oxide transport via ABC system, encoded by (UA3_RS03110 or UA3_RS02785) and (UA3_RS03115 or UA3_RS02790) and unknown gene.
- ATP [cytosol] + H2O [cytosol] + L-methionine [extracellular space] -> ADP [cytosol] + H+ [cytosol] + L-methionine [cytosol] + phosphate [cytosol]. L-methionine transport via ABC system, encoded by 1158553.3.1875_26.peg or 1158553.3.1876_27.peg or 1158553.3.1877_28.peg or 1158553.3.2235_23.peg or 1158553.3.566_23.peg or 1158553.3.567_24.peg or 1158553.3.568_25.peg or 1158553.3.633_23.peg or 1158553.3.634_24.peg or 1158553.3.635_25.peg.
- Menaquinone 8 [cytosol] <-> Menaquinone 8 [extracellular space]. Menaquinone Secretion/ Uptake (Menaquinone 8), no gene assigned.
- D-Mannitol [extracellular space] + Phosphoenolpyruvate [cytosol] -> D-Mannitol 1-phosphate [cytosol] + Pyruvate [cytosol]. mannitol transport via PEP:Pyr PTS, encoded by unknown gene and (UA3_RS13180 or UA3_RS13150) and (UA3_RS13185 or UA3_RS01480 or UA3_RS13160 or UA3_RS01745) and (UA3_RS13150 or UA3_RS13180) and UA3_RS11385.
- ATP [cytosol] + H2O [cytosol] + Mn2+ [extracellular space] -> ADP [cytosol] + H+ [cytosol] + Mn2+ [cytosol] + phosphate [cytosol]. manganese transport via ABC system (EC 3.6.3.35), encoded by UA3_RS02440 and UA3_RS02435 and UA3_RS02430 and unknown gene.
- H+ [extracellular space] + Mn2+ [extracellular space] -> H+ [cytosol] + Mn2+ [cytosol]. manganese transport in via proton symport, encoded by UA3_RS04265.
- Menaquinone 7 [cytosol] -> Menaquinone 7 [extracellular space]. Menaquinone 7 secretion, no gene assigned.
- ATP [cytosol] + H2O [cytosol] + Nicotinate [extracellular space] -> ADP [cytosol] + H+ [cytosol] + Nicotinate [cytosol] + phosphate [cytosol]. Nicotinic acid transport in via ABC transporter, encoded by 1158553.3.2147.peg.
- H+ [extracellular space] + Sodium [cytosol] <-> H+ [cytosol] + Sodium [extracellular space]. Sodium Proton Antiporter (H:Na Is 1:1), encoded by (UA3_RS07160 or UA3_RS08820) or (unknown gene and (UA3_RS08820 or UA3_RS07160)).
- Ammonium [extracellular space] <-> Ammonium [cytosol]. Transport of Ammonium ion (EC 3.2.1.18), no gene assigned.
- O2 [extracellular space] -> O2 [cytosol]. O2 transport in via diffusion, no gene assigned.
- ATP [cytosol] + H2O [cytosol] + Lead [cytosol] -> ADP [cytosol] + H+ [cytosol] + Lead [extracellular space] + phosphate [cytosol]. Lead (Pb+2) ABC transporter, encoded by UA3_RS08145 or UA3_RS04625 or UA3_RS11525 or UA3_RS09770 or UA3_RS04655 or UA3_RS04650.
- ATP [cytosol] + H2O [cytosol] + phosphate [extracellular space] -> ADP [cytosol] + H+ [cytosol] + 2 phosphate [cytosol]. phosphate transport via ABC system (EC 3.6.3.27), encoded by (UA3_RS04110 or UA3_RS04695) and (UA3_RS04125 or UA3_RS04130) and UA3_RS04115 and UA3_RS04120.
- ATP [cytosol] + H2O [cytosol] + (R)-Pantothenate [extracellular space] -> ADP [cytosol] + H+ [cytosol] + phosphate [cytosol] + (R)-Pantothenate [cytosol]. Pantothenate transport via ECF transporter, encoded by 1158553.3.1577.peg or 1158553.3.692.peg.
- ATP [cytosol] + H2O [cytosol] + L-proline [extracellular space] -> ADP [cytosol] + H+ [cytosol] + phosphate [cytosol] + L-proline [cytosol]. L-proline transport via ABC system, encoded by UA3_RS08595 or UA3_RS08600.
- ATP [cytosol] + H2O [cytosol] + Putrescine [extracellular space] -> ADP [cytosol] + H+ [cytosol] + phosphate [cytosol] + Putrescine [cytosol]. Putrescine-ABC transport (EC 3.6.3.31), encoded by unknown gene and UA3_RS03405 and UA3_RS03400 and UA3_RS03395 and unknown genes and UA3_RS03390.
- ATP [cytosol] + H2O [cytosol] + Ubiquinone-8 [extracellular space] -> ADP [cytosol] + H+ [cytosol] + phosphate [cytosol] + Ubiquinone-8 [cytosol]. Ubiquinone-8 uptake via ABC transporter, no gene assigned.
- H+ [extracellular space] + Riboflavin [extracellular space] <-> H+ [cytosol] + Riboflavin [cytosol]. riboflavin transport in via proton symport reversible, encoded by UA3_RS08920.
- ATP [cytosol] + H2O [cytosol] + Riboflavin [extracellular space] -> ADP [cytosol] + H+ [cytosol] + phosphate [cytosol] + Riboflavin [cytosol]. Riboflavin Transport (ATP Dependent), encoded by 1158553.3.1821.peg.
- Phosphoenolpyruvate [cytosol] + Salicin [extracellular space] -> Pyruvate [cytosol] + Salicin 6-phosphate [cytosol]. salicin transport via PEP:Pyr PTS, encoded by (UA3_RS02945 or UA3_RS04290) and (UA3_RS02945 or UA3_RS04290) and UA3_RS11385 and unknown gene and (UA3_RS04290 or UA3_RS02945).
- Phosphoenolpyruvate [cytosol] + D-glucitol [extracellular space] -> Pyruvate [cytosol] + D-Sorbitol 6-phosphate [cytosol]. D sorbitol transport via PEPPyr PTS, encoded by unknown gene and UA3_RS13100 and unknown gene and UA3_RS11385 and unknown gene.
- H+ [extracellular space] + L-serine [extracellular space] <-> H+ [cytosol] + L-serine [cytosol]. L-serine reversible transport via proton symport, encoded by UA3_RS00900.
- ATP [cytosol] + H2O [cytosol] + Siroheme [extracellular space] -> ADP [cytosol] + H+ [cytosol] + phosphate [cytosol] + Siroheme [cytosol]. Siroheme transport via ABC system, no gene assigned.
- H+ [extracellular space] + sulfate [extracellular space] <-> H+ [cytosol] + sulfate [cytosol]. sulfate transport in via proton symport, encoded by UA3_RS10755.
- ATP [cytosol] + H2O [cytosol] + Spermidine [extracellular space] -> ADP [cytosol] + H+ [cytosol] + phosphate [cytosol] + Spermidine [cytosol]. spermidine transport via ABC system (EC 3.6.3.31), encoded by unknown gene and UA3_RS03390 and unknown gene and UA3_RS03400 and unknown gene and UA3_RS03405 and UA3_RS03395.
- H+ [extracellular space] + Succinate [extracellular space] <-> H+ [cytosol] + Succinate [cytosol]. succinate transport via proton symport, no gene assigned.
- Phosphoenolpyruvate [cytosol] + Sucrose [extracellular space] -> Pyruvate [cytosol] + Sucrose 6-phosphate [cytosol]. sucrose transport via PEP:Pyr PTS (EC 2.7.1.69), encoded by unknown gene and UA3_RS11385 and UA3_RS03170 and UA3_RS03170.
- ATP [cytosol] + H2O [cytosol] + Thiamin [extracellular space] -> ADP [cytosol] + H+ [cytosol] + phosphate [cytosol] + Thiamin [cytosol]. thiamine transport via ABC system, encoded by 1158553.3.1750_25.peg or 1158553.3.1751_23.peg or 1158553.3.1752_24.peg.
- H+ [extracellular space] + L-threonine [extracellular space] <-> H+ [cytosol] + L-threonine [cytosol]. L-threonine reversible transport via proton symport, no gene assigned.
- Phosphoenolpyruvate [cytosol] + Trehalose [extracellular space] -> Pyruvate [cytosol] + alpha,alpha-Trehalose 6-phosphate [cytosol]. trehalose transport via PEP:Pyr PTS (EC 2.7.1.69), encoded by unknown gene and UA3_RS00820 and UA3_RS11385 and UA3_RS00820.
- H+ [extracellular space] + L-tryptophan [extracellular space] <-> H+ [cytosol] + L-tryptophan [cytosol]. L-tryptophan reversible transport via proton symport, no gene assigned.
- H+ [extracellular space] + Tyramine [extracellular space] <-> H+ [cytosol] + Tyramine [cytosol]. Tyramine transport in via proton symport reversible, no gene assigned.
- H+ [extracellular space] + L-tyrosine [extracellular space] <-> H+ [cytosol] + L-tyrosine [cytosol]. L-tyrosine reversible transport via proton symport, encoded by 1158553.3.406.peg.
- H+ [extracellular space] + uracil [extracellular space] -> H+ [cytosol] + uracil [cytosol]. uracil transport in via proton symport, encoded by UA3_RS07670.
- Urea [extracellular space] <-> Urea [cytosol]. Urea Transport via Facilitate Diffusion, encoded by UA3_RS09730.
- H+ [extracellular space] + L-valine [extracellular space] <-> H+ [cytosol] + L-valine [cytosol]. L-valine reversible transport via proton symport, encoded by UA3_RS04345 or UA3_RS00890.
- Sodium [extracellular space] + L-valine [extracellular space] -> Sodium [cytosol] + L-valine [cytosol]. L-Valine Transport in via Sodium Symport, encoded by 1158553.3.183_27.peg.
- H+ [extracellular space] + Xanthine [extracellular space] -> H+ [cytosol] + Xanthine [cytosol]. xanthine transport in via proton symport, encoded by 1158553.3.1711.peg.
- aldehydo-D-xylose [extracellular space] <-> aldehydo-D-xylose [cytosol]. D-Xylose Reversible Transport, encoded by UA3_RS13055.
- Chloride [extracellular space] <-> Chloride [cytosol]. Major Facilitator(MFS) TCDB:2.A.1.14.6, encoded by UA3_RS04545.
- 7-Aminoclonazepam [extracellular space] <-> 7-Aminoclonazepam [cytosol]. 7-Aminoclonazepam transport, reversible, hypothetical reaction, no gene assigned.
- 7-Amino Nitrozepam [extracellular space] <-> 7-Amino Nitrozepam [cytosol]. 7-Amino Nitrozepam transport, reversible, hypothetical reaction, no gene assigned.
- Chloramphenicol [extracellular space] <-> Chloramphenicol [cytosol]. Chloramphenicol transport, reversible, hypothetical reaction, no gene assigned.
- Clonazepam [extracellular space] <-> Clonazepam [cytosol]. Clonazepam transport, reversible, hypothetical reaction, no gene assigned.
- 1,4-Dihydroxy-2-naphthoate [extracellular space] <-> 1,4-Dihydroxy-2-naphthoate [cytosol]. Transport of 1,4-Dihydroxy-2-naphthoate, hypothetical reaction, no gene assigned.
- Nitrosochloramphenicol [extracellular space] <-> Nitrosochloramphenicol [cytosol]. Nitrosochloramphenicol transport, reversible, hypothetical reaction, no gene assigned.
- Nitrazepam, Benzalin, Neozepam [extracellular space] <-> Nitrazepam, Benzalin, Neozepam [cytosol]. Nitrazepam transport, reversible, hypothetical reaction, no gene assigned.
- ATP [cytosol] + Cu2+ [extracellular space] + H2O [cytosol] -> ADP [cytosol] + Cu2+ [cytosol] + H+ [cytosol] + phosphate [cytosol]. Copper transport via ABC system (EC 3.6.3.4), encoded by UA3_RS08145 or UA3_RS04625 or UA3_RS11525 or UA3_RS09770 or UA3_RS04655 or UA3_RS04650.
- ATP [cytosol] + Cu2+ [cytosol] + H2O [cytosol] -> ADP [cytosol] + Cu2+ [extracellular space] + H+ [cytosol] + phosphate [cytosol]. Copper export via ATPase (EC 3.6.3, 3.6.3.4), encoded by UA3_RS09770 or UA3_RS04655 or UA3_RS04650 or UA3_RS08145 or UA3_RS04625 or UA3_RS11525.
- ATP [cytosol] + Folate [cytosol] + H2O [cytosol] -> ADP [cytosol] + Folate [extracellular space] + H+ [cytosol] + phosphate [cytosol]. Folate Transport by ABCa11, encoded by 1158553.3.113_27.peg or 1158553.3.114_27.peg or 1158553.3.115_26.peg or 1158553.3.1788_25.peg or 1158553.3.2150_25.peg.
- Folate [extracellular space] + H+ [extracellular space] <-> Folate [cytosol] + H+ [cytosol]. Folate Transport via Proton Symport, no gene assigned.
- ATP [cytosol] + H2O [cytosol] + magnesium [extracellular space] -> ADP [cytosol] + H+ [cytosol] + magnesium [cytosol] + phosphate [cytosol]. magnesium transport via ABC system (EC 3.6.3.2), no gene assigned.
- magnesium [cytosol] <-> magnesium [extracellular space]. magnesium transport in/out via permease (no H+), encoded by UA3_RS10870.
- ATP [cytosol] + H2O [cytosol] + D-ribose [cytosol] -> ADP [cytosol] + H+ [cytosol] + phosphate [cytosol] + D-ribose [extracellular space]. D-ribose transport out via ABC system, encoded by unknown gene and UA3_RS02195 and unknown genes.
- ATP [cytosol] + H2O [cytosol] + D-ribose [extracellular space] -> ADP [cytosol] + H+ [cytosol] + phosphate [cytosol] + D-ribose [cytosol]. D-ribose transport via ABC system (EC 3.6.3.17), encoded by unknown gene and UA3_RS02195 and unknown genes.

Genes: UA3_RS14590, UA3_RS11385, UA3_RS00615, UA3_RS13390, UA3_RS00235, UA3_RS00225, UA3_RS13380, UA3_RS00625, UA3_RS00230, UA3_RS00610, UA3_RS13385, UA3_RS00215, UA3_RS00630, UA3_RS13365, 1158553.3.185.peg, 1158553.3.639.peg, UA3_RS04290, UA3_RS02945, UA3_RS11875, UA3_RS11865, UA3_RS11870, UA3_RS13445, UA3_RS08295, UA3_RS08290, UA3_RS08285, UA3_RS13055, UA3_RS12810, UA3_RS12815, 1158553.3.161_16.peg, UA3_RS11525, UA3_RS04625, UA3_RS08145, UA3_RS04655, UA3_RS04650, UA3_RS09770, UA3_RS11250, UA3_RS09350, UA3_RS03855, UA3_RS04910, UA3_RS09885, UA3_RS12945, UA3_RS03055, UA3_RS02960, UA3_RS09100, UA3_RS11905, UA3_RS12925, UA3_RS11005, UA3_RS01540, UA3_RS01520, UA3_RS11000, UA3_RS01535, UA3_RS11915, UA3_RS11925, UA3_RS10995, UA3_RS01530, UA3_RS04065, UA3_RS01120, UA3_RS01110, UA3_RS01115, UA3_RS01125, UA3_RS13225, UA3_RS14095, UA3_RS10870, UA3_RS00900, 1158553.3.406.peg, 1158553.3.407.peg, UA3_RS02195, UA3_RS12795, UA3_RS00690, UA3_RS00675, UA3_RS00685, 1158553.3.113_27.peg, 1158553.3.114_27.peg, 1158553.3.115_26.peg, 1158553.3.1788_25.peg, 1158553.3.2150_25.peg, UA3_RS00780, UA3_RS12730, UA3_RS12715, UA3_RS12725, UA3_RS10555, UA3_RS12745, UA3_RS12740, UA3_RS10560, UA3_RS12720, UA3_RS12735, UA3_RS06270, UA3_RS12710, UA3_RS14380, UA3_RS14390, UA3_RS14385, UA3_RS09135, UA3_RS09140, UA3_RS09130, UA3_RS09320, UA3_RS02030, UA3_RS07975, UA3_RS06120, UA3_RS07105, UA3_RS08595, UA3_RS08600, UA3_RS00735, UA3_RS01850, 1158553.3.185_7.peg, 1158553.3.639_7.peg, 1158553.3.496_16.peg, 1158553.3.1512.peg, UA3_RS11555, UA3_RS01810, UA3_RS00890, UA3_RS04345, 1158553.3.183_27.peg, UA3_RS03720, UA3_RS11230, UA3_RS08415, UA3_RS02545, UA3_RS13045, 1158553.3.186_28.peg, UA3_RS14550, UA3_RS07245, UA3_RS07250, UA3_RS07240, UA3_RS07610, UA3_RS10800, UA3_RS13505, UA3_RS13500, UA3_RS10795, UA3_RS07615, UA3_RS14310, UA3_RS10785, UA3_RS10790, UA3_RS13495, UA3_RS15880, UA3_RS07620, UA3_RS13490, UA3_RS07625, UA3_RS02785, UA3_RS03110, UA3_RS03115, UA3_RS02790, 1158553.3.1875_26.peg, 1158553.3.1876_27.peg, 1158553.3.1877_28.peg, 1158553.3.2235_23.peg, 1158553.3.566_23.peg, 1158553.3.567_24.peg, 1158553.3.568_25.peg, 1158553.3.633_23.peg, 1158553.3.634_24.peg, 1158553.3.635_25.peg, UA3_RS13180, UA3_RS13150, UA3_RS13185, UA3_RS01480, UA3_RS13160, UA3_RS01745, UA3_RS02440, UA3_RS02435, UA3_RS02430, UA3_RS04265, 1158553.3.2147.peg, UA3_RS07160, UA3_RS08820, UA3_RS04110, UA3_RS04695, UA3_RS04125, UA3_RS04130, UA3_RS04115, UA3_RS04120, 1158553.3.1577.peg, 1158553.3.692.peg, UA3_RS03405, UA3_RS03400, UA3_RS03395, UA3_RS03390, UA3_RS08920, 1158553.3.1821.peg, UA3_RS13100, UA3_RS10755, UA3_RS03170, 1158553.3.1750_25.peg, 1158553.3.1751_23.peg, 1158553.3.1752_24.peg, UA3_RS00820, UA3_RS07670, UA3_RS09730, 1158553.3.1711.peg, UA3_RS14795, UA3_RS14790, UA3_RS14800, 1158553.3.1819.peg, 1158553.3.551.peg, 1158553.3.651.peg, UA3_RS04545